One subsystem of AGORA2 Acinetobacter pittii ANC 4052, a genome-scale metabolic model of Acinetobacter pittii ANC 4052, version 2.01: 16 reactions and 15 genes.

reaction | equation | compartment | EC | gene rule | PMID
5aizc decarboxylase | 5-amino-1-(5-phospho-D-ribosyl)imidazole-4-carboxylate + H+ → 5-amino-1-(5-phospho-D-ribosyl)imidazole + CO2 | cytosol | 4.1.1.21 | (g.31207.CDS.212 and unknown gene) or g.31207.CDS.212 | -
Adenosine Deaminase | Adenosine + H2O + H+ → Inosine + Ammonium | cytosol | 3.5.4.4 | g.31207.CDS.950 or g.31207.CDS.841 | -
Purine-Nucleoside Phosphorylase (Inosine) | Inosine + phosphate ⇌ Hypoxanthine + alpha-D-Ribose 1-phosphate | cytosol | 2.4.2.1, 2.4.2.15 | g.31207.CDS.802 | -
Purine-Nucleoside Phosphorylase (Deoxyinosine) | Deoxyinosine + phosphate ⇌ 2-Deoxy-D-ribose 1-phosphate + Hypoxanthine | cytosol | 2.4.2.1, 2.4.2.4 | g.31207.CDS.802 | -
Purine-Nucleoside Phosphorylase (Deoxyadenosine) | 2-deoxyadenosine + phosphate ⇌ 2-Deoxy-D-ribose 1-phosphate + Adenine | cytosol | 2.4.2.1 | g.31207.CDS.802 | -
Purine-Nucleoside Phosphorylase (Deoxyguanosine) | Deoxyguanosine + phosphate ⇌ 2-Deoxy-D-ribose 1-phosphate + Guanine | cytosol | 2.4.2.1, 2.4.2.4 | g.31207.CDS.802 | -
Guanine Deaminase | Guanine + H2O + H+ → Ammonium + Xanthine | cytosol | 3.5.4.3 | g.31207.CDS.184 or (g.31207.CDS.950 or g.31207.CDS.841) | -
xanthine phosphoribosyltransferase | 5-Phospho-alpha-D-ribose 1-diphosphate + Xanthine → Diphosphate + Xanthosine 5-phosphate | cytosol | 2.4.2.22, 2.4.2.8 | 1217689.3.409.peg | -
Xanthine phosphoribosyltransferase, reversible | Diphosphate + Xanthosine 5-phosphate ⇌ 5-Phospho-alpha-D-ribose 1-diphosphate + Xanthine | cytosol | 2.4.2.22, 2.4.2.8 | g.31207.CDS.614 or g.31207.CDS.904 | -
Xanthine:NAD+ Oxidoreductase | H2O + NAD+ + Xanthine → H+ + NADH + Urate | cytosol | 1.17.1.4 | g.31207.CDS.3608 or (unknown gene and g.31207.CDS.3390 and unknown gene) | -
urate[c]:oxygen oxidoreductase | H2O + O2 + Urate → 5-Hydroxyisourate + Hydrogen peroxide | cytosol | 1.7.3.3 | g.31207.CDS.0 | -
Purine-Nucleoside Phosphorylase (Guanosine) | Guanosine + phosphate ⇌ Guanine + alpha-D-Ribose 1-phosphate | cytosol | 2.4.2.1, 2.4.2.15 | g.31207.CDS.802 | -
adenosine hydrolase | Adenosine + H2O → Adenine + D-ribose | cytosol | 3.2.2.8 | g.31207.CDS.3327 | -
Allantoate amidinohydrolase | allantoate + H2O ⇌ (-)-Ureidoglycolate + Urea | cytosol | 3.5.3.4 | g.31207.CDS.777 | -
Ureidoglycine aminohydrolase | H2O + Ureidoglycine ⇌ Ammonium + (-)-Ureidoglycolate | cytosol | 3.5.3.26 | g.31207.CDS.245 | -
5-Nucleotidase (IMP) | H2O + IMP → Inosine + phosphate | cytosol | 3.1.3.5, 3.1.3.99 | g.31207.CDS.2422 | -

Genes: g.31207.CDS.212, g.31207.CDS.950, g.31207.CDS.841, g.31207.CDS.3327, g.31207.CDS.777, g.31207.CDS.184, g.31207.CDS.2422, g.31207.CDS.802, g.31207.CDS.0, g.31207.CDS.245, 1217689.3.409.peg, g.31207.CDS.614, g.31207.CDS.904, g.31207.CDS.3608, g.31207.CDS.3390

Subsystem: Purine catabolism